penicillin breakdown in an organism or community that the file does not name
Subsystem of P2_D12 (Mvgnu/glyclact), a genome-scale metabolic model of an organism or community that the file does not name. It holds 3 reactions and 5 genes.
The model file names no subsystems; reactions are grouped by the subsystem or pathway that their identifiers have in BiGG, VMH, KEGG or MetaCyc, so a group may be only a fragment of its pathway.

- 6 Aminopenicillanic acid [extracellular space] <=> 6 Aminopenicillanic acid [periplasm]. 6 aminopenicillanic acid transport via outer membrane porin, encoded by JOLBCOOK_00691 or JOLBCOOK_00818 or JOLBCOOK_01977 or JOLBCOOK_02821 or JOLBCOOK_03439.
- H2O + Penicillin G C16H18N2O4S <=> 6 Aminopenicillanic acid + Phenylacetic acid in the periplasm. Penicillin Amidase (EC 3.5.1.11), no gene assigned.
- Penicillin G C16H18N2O4S [extracellular space] <=> Penicillin G C16H18N2O4S [periplasm]. Penicillin transport via outer membrane porin, encoded by JOLBCOOK_00691 or JOLBCOOK_00818 or JOLBCOOK_01977 or JOLBCOOK_02821 or JOLBCOOK_03439.